# Microbial metabolism in diverse environments - Micrococcus luteus (part 2 of 2)
KEGG pathway mlu01120
Organism: Micrococcus luteus (Prokaryotes > Bacteria > Actinomycetota > Micrococcus)
The steps and any description are KEGG's general ones. This genome's genes are matched to them by orthology.

Further reactions:
  (S)-Malate <=> Glyoxylate. (S)-Malate + CoA <=> Acetyl-CoA + H2O + Glyoxylate (R00472, EC 2.3.3.9). Catalysed by malate synthase: Mlut_02090.
  Pyruvate <=> Phosphoenolpyruvate. ATP + Pyruvate <=> ADP + Phosphoenolpyruvate (R00200, EC 2.7.1.40). Catalysed by pyruvate kinase: Mlut_11020, Mlut_15310.
  Pyruvate <=> Acetyl-CoA. Pyruvate + CoA + NAD+ <=> Acetyl-CoA + CO2 + NADH + H+ (R00209, EC 1.2.1.104). Catalysed by pyruvate dehydrogenase E1 component: Mlut_09340; dihydrolipoyl dehydrogenase: Mlut_13320; pyruvate dehydrogenase E2 component (dihydrolipoyllysine-residue acetyltransferase): Mlut_13330.
  Pyruvate + Succinate semialdehyde <=> 2,4-Dihydroxyhept-2-enedioate. Succinate semialdehyde + Pyruvate <=> 2,4-Dihydroxyhept-2-enedioate (R01647, EC 4.1.2.52). Catalysed by 4-hydroxy-2-oxoheptanedioate aldolase: Mlut_20030.
  Succinate semialdehyde <=> Succinate. Succinate semialdehyde + NAD+ + H2O <=> Succinate + NADH + H+ (R00713, EC 1.2.1.16). Catalysed by succinate-semialdehyde dehydrogenase / glutarate-semialdehyde dehydrogenase: Mlut_05360, Mlut_07850, Mlut_10340.
  Succinate semialdehyde <=> Succinate. Succinate semialdehyde + NADP+ + H2O <=> Succinate + NADPH + H+ (R00714, EC 1.2.1.16, 1.2.1.79). Catalysed by succinate-semialdehyde dehydrogenase / glutarate-semialdehyde dehydrogenase: Mlut_05360, Mlut_07850, Mlut_10340.
  (S)-3-Hydroxybutanoyl-CoA <=> Acetoacetyl-CoA. (S)-3-Hydroxybutanoyl-CoA + NADP+ <=> Acetoacetyl-CoA + NADPH + H+ (R01976, EC 1.1.1.157). Catalysed by 3-hydroxybutyryl-CoA dehydrogenase: Mlut_20240, Mlut_20300.
  Oxaloacetate <=> Phosphoenolpyruvate. GTP + Oxaloacetate <=> GDP + Phosphoenolpyruvate + CO2 (R00431, EC 4.1.1.32). Catalysed by phosphoenolpyruvate carboxykinase (GTP): Mlut_03380.
  Oxaloacetate <=> Phosphoenolpyruvate. ITP + Oxaloacetate <=> IDP + Phosphoenolpyruvate + CO2 (R00726, EC 4.1.1.32). Catalysed by phosphoenolpyruvate carboxykinase (GTP): Mlut_03380.
  L-Glutamate <=> L-Glutamine. 2 L-Glutamate + NADP+ <=> L-Glutamine + 2-Oxoglutarate + NADPH + H+ (R00114, EC 1.4.1.13). Catalysed by glutamate synthase (NADPH) large chain: Mlut_11000; glutamate synthase (NADPH) small chain: Mlut_11010.
  L-Glutamate <=> 2-Oxoglutarate. L-Glutamate + NAD+ + H2O <=> 2-Oxoglutarate + Ammonia + NADH + H+ (R00243, EC 1.4.1.3). Catalysed by glutamate dehydrogenase (NAD(P)+): Mlut_00880.
  2-Oxoglutarate <=> Succinyl-CoA. 2-Oxoglutarate + CoA + NAD+ <=> Succinyl-CoA + CO2 + NADH + H+ (R08549, EC 1.2.1.105). Catalysed by dihydrolipoyl dehydrogenase: Mlut_13320; multifunctional 2-oxoglutarate metabolism enzyme: Mlut_07730.
  4-Aminobutanoate <=> Succinate semialdehyde. 4-Aminobutanoate + 2-Oxoglutarate <=> Succinate semialdehyde + L-Glutamate (R01648, EC 2.6.1.19). Catalysed by 4-aminobutyrate aminotransferase / (S)-3-amino-2-methylpropionate transaminase / 5-aminovalerate transaminase: Mlut_10360.
  L-Glutamate <=> L-Glutamyl-tRNA(Glu). tRNA(Glu) + L-Glutamate + ATP <=> L-Glutamyl-tRNA(Glu) + Diphosphate + AMP (R05578, EC 6.1.1.17). Catalysed by glutamyl-tRNA synthetase: Mlut_02670, Mlut_08640.
  L-Glutamyl-tRNA(Glu) <=> (S)-4-Amino-5-oxopentanoate. L-Glutamyl-tRNA(Glu) + NADPH + H+ <=> (S)-4-Amino-5-oxopentanoate + tRNA(Glu) + NADP+ (R04109, EC 1.2.1.70). Catalysed by glutamyl-tRNA reductase: Mlut_15240.
  (S)-4-Amino-5-oxopentanoate <=> 5-Aminolevulinate. 5-Aminolevulinate <=> (S)-4-Amino-5-oxopentanoate (R02272, EC 5.4.3.8). Catalysed by glutamate-1-semialdehyde 2,1-aminomutase: Mlut_15130.
  5-Aminolevulinate <=> Porphobilinogen. 2 5-Aminolevulinate <=> Porphobilinogen + 2 H2O (R00036, EC 4.2.1.24). Catalysed by porphobilinogen synthase: Mlut_15140.
  Porphobilinogen <=> Hydroxymethylbilane. 4 Porphobilinogen + H2O <=> Hydroxymethylbilane + 4 Ammonia (R00084, EC 2.5.1.61). Catalysed by hydroxymethylbilane synthase: Mlut_15190.
  Hydroxymethylbilane <=> Uroporphyrinogen III. Hydroxymethylbilane <=> Uroporphyrinogen III + H2O (R03165, EC 4.2.1.75). Catalysed by uroporphyrinogen-III synthase: Mlut_15180.
  Uroporphyrinogen III <=> Precorrin 2. 2 S-Adenosyl-L-methionine + Uroporphyrinogen III <=> 2 S-Adenosyl-L-homocysteine + Precorrin 2 (R03194, EC 2.1.1.107). Catalysed by uroporphyrin-III C-methyltransferase / precorrin-2 dehydrogenase / sirohydrochlorin ferrochelatase: Mlut_10020.
  Precorrin 2 <=> Sirohydrochlorin. Precorrin 2 + NAD+ <=> Sirohydrochlorin + NADH + H+ (R03947, EC 1.3.1.76). Catalysed by uroporphyrin-III C-methyltransferase / precorrin-2 dehydrogenase / sirohydrochlorin ferrochelatase: Mlut_10020.
  Isocitrate <=> Glyoxylate. Isocitrate <=> Succinate + Glyoxylate (R00479, EC 4.1.3.1). Catalysed by isocitrate/methylisocitrate lyase: Mlut_02080.
  3-Phospho-D-glycerate <=> 3-Phosphonooxypyruvate. 3-Phospho-D-glycerate + NAD+ <=> 3-Phosphonooxypyruvate + NADH + H+ (R01513, EC 1.1.1.95). Catalysed by D-3-phosphoglycerate dehydrogenase / 2-oxoglutarate reductase: Mlut_08560.
  D-Fructose 6-phosphate <=> D-Fructose 1,6-bisphosphate. Diphosphate + D-Fructose 6-phosphate <=> Orthophosphate + D-Fructose 1,6-bisphosphate (R00764, EC 2.7.1.90). Catalysed by ATP-dependent phosphofructokinase / diphosphate-dependent phosphofructokinase: Mlut_17370.
  D-Ribose 5-phosphate <=> 5-Phospho-alpha-D-ribose 1-diphosphate. ATP + D-Ribose 5-phosphate <=> AMP + 5-Phospho-alpha-D-ribose 1-diphosphate (R01049, EC 2.7.6.1). Catalysed by ribose-phosphate pyrophosphokinase: Mlut_05480.
  L-Serine <=> O-Acetyl-L-serine. L-Serine + Acetyl-CoA <=> O-Acetyl-L-serine + CoA (R00586, EC 2.3.1.30). Catalysed by serine O-acetyltransferase: Mlut_09440.
  Hydrogen sulfide + O-Acetyl-L-serine <=> Acetate + L-Cysteine. O-Acetyl-L-serine + Hydrogen sulfide <=> L-Cysteine + Acetate (R00897, EC 2.5.1.47). Catalysed by cysteine synthase: Mlut_09450.
  L-Serine <=> 5,10-Methylenetetrahydromethanopterin. L-Serine + 5,6,7,8-Tetrahydromethanopterin <=> 5,10-Methylenetetrahydromethanopterin + Glycine + H2O (R09099, EC 2.1.2.1). Catalysed by glycine hydroxymethyltransferase: Mlut_04680.
  2-Phospho-D-glycerate <=> 3-Phospho-D-glycerate (R01518, EC 5.4.2.11). Catalysed by 2,3-bisphosphoglycerate-dependent phosphoglycerate mutase: Mlut_03720.
  alpha-D-Glucose 6-phosphate <=> beta-D-Fructose 6-phosphate (R02740, EC 5.3.1.9). Catalysed by glucose-6-phosphate isomerase: Mlut_11410.
  3-Fumarylpyruvate <=> Fumarate + Pyruvate. 3-Fumarylpyruvate + H2O <=> Fumarate + Pyruvate (R01085, EC 3.7.1.5). Catalysed by acylpyruvate hydrolase: Mlut_03950.
  Phenol <=> Catechol. Phenol + Oxygen + NADPH + H+ <=> Catechol + NADP+ + H2O (R00815, EC 1.14.13.7). Catalysed by phenol 2-monooxygenase (NADPH): Mlut_20120.
  Formaldehyde <=> Formate. Formaldehyde + NAD+ + H2O <=> Formate + NADH + H+ (R00604, EC 1.2.1.46). Catalysed by glutathione-independent formaldehyde dehydrogenase: Mlut_04320.
  3-Cresol <=> 2,3-Dihydroxytoluene. 3-Cresol + Oxygen + NADPH + H+ <=> 2,3-Dihydroxytoluene + NADP+ + H2O (R03566, EC 1.14.13.7). Catalysed by phenol 2-monooxygenase (NADPH): Mlut_20120.
  L-Aspartate 4-semialdehyde <=> (2S,4S)-4-Hydroxy-2,3,4,5-tetrahydrodipicolinate. L-Aspartate 4-semialdehyde + Pyruvate <=> (2S,4S)-4-Hydroxy-2,3,4,5-tetrahydrodipicolinate + H2O (R10147, EC 4.3.3.7). Catalysed by 4-hydroxy-tetrahydrodipicolinate synthase: Mlut_07150, Mlut_09540.
  2-Oxohept-3-enedioate <=> 2,4-Dihydroxyhept-2-enedioate. 2-Oxohept-3-enedioate + H2O <=> 2,4-Dihydroxyhept-2-enedioate (R04132, EC 4.2.1.-). Catalysed by 2-oxo-hept-3-ene-1,7-dioate hydratase: Mlut_20020.
  3-Oxopimeloyl-CoA <=> Glutaryl-CoA. 3-Oxopimeloyl-CoA + CoA <=> Glutaryl-CoA + Acetyl-CoA (R05586, EC 2.3.1.16). Catalysed by acetyl-CoA acyltransferase: Mlut_19540.
  Urea <=> HCO3- + Ammonia. Urea + 2 H2O <=> HCO3- + 2 Ammonia (R13420, EC 3.5.1.5). Catalysed by urease subunit alpha: Mlut_03440; urease subunit beta: Mlut_03430; urease subunit gamma: Mlut_03420.
  Ammonia <=> L-Glutamine. ATP + L-Glutamate + Ammonia <=> ADP + Orthophosphate + L-Glutamine (R00253, EC 6.3.1.2). Catalysed by glutamine synthetase: Mlut_13400, Mlut_13430.
  Acrylic acid <=> Acrylamide. Acrylic acid + Ammonia <=> Acrylamide + H2O (R05551, EC 3.5.1.4). Catalysed by amidase: Mlut_01110.
  O-Succinyl-L-homoserine + Hydrogen sulfide <=> L-Homocysteine + Succinate (R01288, EC 2.5.1.48). Catalysed by cystathionine gamma-synthase: Mlut_17590, Mlut_20810.
  Thiosulfate <=> Sulfite. Thiosulfate + Cyanide ion <=> Sulfite + Thiocyanate (R01931, EC 2.8.1.1). Catalysed by thiosulfate/3-mercaptopyruvate sulfurtransferase: Mlut_07810, Mlut_10720.
  D-Glucose 1-phosphate <=> UDP-glucose. UTP + D-Glucose 1-phosphate <=> Diphosphate + UDP-glucose (R00289, EC 2.7.7.9). Catalysed by UTP--glucose-1-phosphate uridylyltransferase: Mlut_08870.
  UDP-glucose <=> UDP-glucuronate. UDP-glucose + H2O + 2 NAD+ <=> UDP-glucuronate + 2 NADH + 2 H+ (R00286, EC 1.1.1.22). Catalysed by UDPglucose 6-dehydrogenase: Mlut_08720.
  O-Phospho-L-serine <=> L-Serine. O-Phospho-L-serine + H2O <=> L-Serine + Orthophosphate (R00582, EC 3.1.3.3). Catalysed by phosphoserine phosphatase: Mlut_11600.
  Ethanol <=> Acetaldehyde. Ethanol + NAD+ <=> Acetaldehyde + NADH + H+ (R00754, EC 1.1.1.1). Catalysed by alcohol dehydrogenase, propanol-preferring: Mlut_21430, Mlut_22590.
  D-Fructose 1-phosphate <=> Glycerone phosphate. D-Fructose 1-phosphate <=> Glycerone phosphate + D-Glyceraldehyde (R02568, EC 4.1.2.13). Catalysed by fructose-bisphosphate aldolase, class I: Mlut_18420; fructose-bisphosphate aldolase, class II: Mlut_02060.
  alpha-D-Glucose <=> beta-D-Glucose (R01602, EC 5.1.3.3). Catalysed by aldose 1-epimerase: Mlut_05040.
  beta-D-Glucose <=> beta-D-Glucose 6-phosphate. Polyphosphate + beta-D-Glucose <=> Polyphosphate + beta-D-Glucose 6-phosphate (R02187, EC 2.7.1.63). Catalysed by polyphosphate glucokinase: Mlut_13470.
  alpha-D-Glucose <=> alpha-D-Glucose 6-phosphate. Polyphosphate + alpha-D-Glucose <=> Polyphosphate + alpha-D-Glucose 6-phosphate (R02189, EC 2.7.1.63). Catalysed by polyphosphate glucokinase: Mlut_13470.
  D-Glucose 1-phosphate <=> alpha-D-Glucose 6-phosphate (R00959, EC 5.4.2.2). Catalysed by phosphoglucomutase: Mlut_01060.
  L-Homoserine <=> O-Phospho-L-homoserine. ATP + L-Homoserine <=> ADP + O-Phospho-L-homoserine (R01771, EC 2.7.1.39). Catalysed by homoserine kinase: Mlut_08040, Mlut_08050.
  O-Phospho-L-homoserine <=> L-Threonine. O-Phospho-L-homoserine + H2O <=> L-Threonine + Orthophosphate (R01466, EC 4.2.3.1). Catalysed by threonine synthase: Mlut_08030.
  L-Threonine <=> Glycine. L-Threonine <=> Glycine + Acetaldehyde (R00751, EC 4.1.2.48). Catalysed by threonine aldolase: Mlut_01000.
  L-Homoserine <=> L-Aspartate 4-semialdehyde. L-Homoserine + NAD+ <=> L-Aspartate 4-semialdehyde + NADH + H+ (R01773, EC 1.1.1.3). Catalysed by homoserine dehydrogenase: Mlut_08020.
  L-Homoserine <=> L-Aspartate 4-semialdehyde. L-Homoserine + NADP+ <=> L-Aspartate 4-semialdehyde + NADPH + H+ (R01775, EC 1.1.1.3). Catalysed by homoserine dehydrogenase: Mlut_08020.
  L-Homoserine <=> O-Succinyl-L-homoserine. Succinyl-CoA + L-Homoserine <=> CoA + O-Succinyl-L-homoserine (R01777, EC 2.3.1.46). Catalysed by homoserine O-acetyltransferase/O-succinyltransferase: Mlut_06050.
  (S)-Lactate <=> Pyruvate. (S)-Lactate + NAD+ <=> Pyruvate + NADH + H+ (R00703, EC 1.1.1.27). Catalysed by L-lactate dehydrogenase: Mlut_21510.
  N-Succinyl-LL-2,6-diaminoheptanedioate <=> LL-2,6-Diaminoheptanedioate. N-Succinyl-LL-2,6-diaminoheptanedioate + H2O <=> Succinate + LL-2,6-Diaminoheptanedioate (R02734, EC 3.5.1.18). Catalysed by succinyl-diaminopimelate desuccinylase: Mlut_15460.
  LL-2,6-Diaminoheptanedioate <=> meso-2,6-Diaminoheptanedioate (R02735, EC 5.1.1.7). Catalysed by diaminopimelate epimerase: Mlut_07270.
  meso-2,6-Diaminoheptanedioate <=> L-Lysine. meso-2,6-Diaminoheptanedioate <=> L-Lysine + CO2 (R00451, EC 4.1.1.20). Catalysed by diaminopimelate decarboxylase: Mlut_08010.
  D-Allose 6-phosphate <=> D-Allulose 6-phosphate (R09030, EC 5.3.1.6). Catalysed by ribose 5-phosphate isomerase B: Mlut_09810.
  7-Methyl-3-oxo-6-octenoyl-CoA <=> 5-Methylhex-4-enoyl-CoA + Acetyl-CoA. 7-Methyl-3-oxo-6-octenoyl-CoA + CoA <=> 5-Methylhex-4-enoyl-CoA + Acetyl-CoA (R08091, EC 2.3.1.16). Catalysed by acetyl-CoA acyltransferase: Mlut_19540.
  (2E)-5-Methylhexa-2,4-dienoyl-CoA <=> 3-Hydroxy-5-methylhex-4-enoyl-CoA. (2E)-5-Methylhexa-2,4-dienoyl-CoA + H2O <=> 3-Hydroxy-5-methylhex-4-enoyl-CoA (R08093, EC 4.2.1.17). Catalysed by enoyl-CoA hydratase: Mlut_02840.
  5-Methyl-3-oxo-4-hexenoyl-CoA <=> 3-Methylcrotonyl-CoA. 5-Methyl-3-oxo-4-hexenoyl-CoA + CoA <=> 3-Methylcrotonyl-CoA + Acetyl-CoA (R08095, EC 2.3.1.16). Catalysed by acetyl-CoA acyltransferase: Mlut_19540.
  O-Phospho-L-serine <=> 3-Phosphonooxypyruvate. O-Phospho-L-serine + 2-Oxoglutarate <=> 3-Phosphonooxypyruvate + L-Glutamate (R04173, EC 2.6.1.52). Catalysed by phosphoserine aminotransferase: Mlut_04180.
  2,3,4,5-Tetrahydrodipicolinate <=> (2S,4S)-4-Hydroxy-2,3,4,5-tetrahydrodipicolinate. 2,3,4,5-Tetrahydrodipicolinate + NAD+ + H2O <=> (2S,4S)-4-Hydroxy-2,3,4,5-tetrahydrodipicolinate + NADH + H+ (R04198, EC 1.17.1.8). Catalysed by 4-hydroxy-tetrahydrodipicolinate reductase: Mlut_07120.
  2,3,4,5-Tetrahydrodipicolinate <=> (2S,4S)-4-Hydroxy-2,3,4,5-tetrahydrodipicolinate. 2,3,4,5-Tetrahydrodipicolinate + NADP+ + H2O <=> (2S,4S)-4-Hydroxy-2,3,4,5-tetrahydrodipicolinate + NADPH + H+ (R04199, EC 1.17.1.8). Catalysed by 4-hydroxy-tetrahydrodipicolinate reductase: Mlut_07120.
  Protoanemonin <=> cis-Acetylacrylate. Protoanemonin + H2O <=> cis-Acetylacrylate (R05510, EC 3.1.1.45). Catalysed by carboxymethylenebutenolidase: Mlut_00900.
  2,3,4,5-Tetrahydrodipicolinate <=> N-Succinyl-2-L-amino-6-oxoheptanedioate. Succinyl-CoA + 2,3,4,5-Tetrahydrodipicolinate + H2O <=> CoA + N-Succinyl-2-L-amino-6-oxoheptanedioate (R04365, EC 2.3.1.117). Catalysed by 2,3,4,5-tetrahydropyridine-2,6-dicarboxylate N-succinyltransferase: Mlut_15470.
  N-Succinyl-LL-2,6-diaminoheptanedioate <=> N-Succinyl-2-L-amino-6-oxoheptanedioate. N-Succinyl-LL-2,6-diaminoheptanedioate + 2-Oxoglutarate <=> N-Succinyl-2-L-amino-6-oxoheptanedioate + L-Glutamate (R04475, EC 2.6.1.17). Catalysed by acetylornithine/N-succinyldiaminopimelate aminotransferase: Mlut_14390; N-succinyldiaminopimelate aminotransferase: Mlut_08850.
  cis-4-Carboxymethylenebut-2-en-4-olide <=> 2-Maleylacetate. cis-4-Carboxymethylenebut-2-en-4-olide + H2O <=> 2-Maleylacetate (R03893, EC 3.1.1.45). Catalysed by carboxymethylenebutenolidase: Mlut_00900.
  Chloroacetaldehyde <=> Chloroacetic acid. Chloroacetaldehyde + NAD+ + H2O <=> Chloroacetic acid + NADH + H+ (R05286, EC 1.2.1.3). Catalysed by aldehyde dehydrogenase (NAD+): Mlut_01050.
  trans-3-Chloro-2-propene-1-ol <=> trans-3-Chloroallyl aldehyde. trans-3-Chloro-2-propene-1-ol + NAD+ <=> trans-3-Chloroallyl aldehyde + NADH + H+ (R05233, EC 1.1.1.1). Catalysed by alcohol dehydrogenase, propanol-preferring: Mlut_21430, Mlut_22590.
  trans-3-Chloroallyl aldehyde <=> trans-3-Chloroacrylic acid. trans-3-Chloroallyl aldehyde + H2O <=> trans-3-Chloroacrylic acid + 2 H+ (R05237, EC 1.2.1.3). Catalysed by aldehyde dehydrogenase (NAD+): Mlut_01050.
  cis-3-Chloro-2-propene-1-ol <=> cis-3-Chloroallyl aldehyde. cis-3-Chloro-2-propene-1-ol + NAD+ <=> cis-3-Chloroallyl aldehyde + NADH + H+ (R05234, EC 1.1.1.1). Catalysed by alcohol dehydrogenase, propanol-preferring: Mlut_21430, Mlut_22590.
  cis-3-Chloroallyl aldehyde <=> cis-3-Chloroacrylic acid. cis-3-Chloroallyl aldehyde + H2O <=> cis-3-Chloroacrylic acid + 2 H+ (R05238, EC 1.2.1.3). Catalysed by aldehyde dehydrogenase (NAD+): Mlut_01050.
  Benzoylacetyl-CoA <=> Benzoyl-CoA. Benzoylacetyl-CoA + CoA <=> Benzoyl-CoA + Acetyl-CoA (R05506, EC 2.3.1.16). Catalysed by acetyl-CoA acyltransferase: Mlut_19540.
  Phenylpropanoate <=> cis-3-(Carboxy-ethyl)-3,5-cyclo-hexadiene-1,2-diol. Phenylpropanoate + Oxygen + NADH + H+ <=> cis-3-(Carboxy-ethyl)-3,5-cyclo-hexadiene-1,2-diol + NAD+ (R06782, EC 1.14.12.19). Catalysed by 3-phenylpropionate/trans-cinnamate dioxygenase ferredoxin reductase component: Mlut_20060, Mlut_22330; 3-phenylpropionate/trans-cinnamate dioxygenase ferredoxin component: Mlut_20070.
  cis-2-Chloro-4-carboxymethylenebut-2-en-1,4-olide <=> 2-Chloromaleylacetate. cis-2-Chloro-4-carboxymethylenebut-2-en-1,4-olide + H2O <=> 2-Chloromaleylacetate (R05511, EC 3.1.1.45). Catalysed by carboxymethylenebutenolidase: Mlut_00900.
  trans-4-Carboxymethylenebut-2-en-4-olide <=> 2-Maleylacetate. trans-4-Carboxymethylenebut-2-en-4-olide + H2O <=> 2-Maleylacetate (R06838, EC 3.1.1.45). Catalysed by carboxymethylenebutenolidase: Mlut_00900.
  2,5-Dichloro-carboxymethylenebut-2-en-4-olide <=> 2,5-Dichloro-4-oxohex-2-enedioate. 2,5-Dichloro-carboxymethylenebut-2-en-4-olide + H2O <=> 2,5-Dichloro-4-oxohex-2-enedioate (R06835, EC 3.1.1.45). Catalysed by carboxymethylenebutenolidase: Mlut_00900.
  1-Hydroxymethylnaphthalene <=> 1-Naphthaldehyde. 1-Hydroxymethylnaphthalene + NAD+ <=> 1-Naphthaldehyde + NADH + H+ (R06917, EC 1.1.1.1). Catalysed by alcohol dehydrogenase, propanol-preferring: Mlut_21430, Mlut_22590.
  (2-Naphthyl)methanol <=> 2-Naphthaldehyde. (2-Naphthyl)methanol + NAD+ <=> 2-Naphthaldehyde + NADH + H+ (R06927, EC 1.1.1.1). Catalysed by alcohol dehydrogenase, propanol-preferring: Mlut_21430, Mlut_22590.
  2-Phenylacetamide <=> Phenylacetic acid. 2-Phenylacetamide + H2O <=> Phenylacetic acid + Ammonia (R02540, EC 3.5.1.4). Catalysed by amidase: Mlut_01110.
  Benzamide <=> Benzoate. Benzamide + H2O <=> Benzoate + Ammonia (R05590, EC 3.5.1.4). Catalysed by amidase: Mlut_01110.
  5-Fluoromuconolactone <=> 2-Maleylacetate. 5-Fluoromuconolactone + H2O <=> 2-Maleylacetate + Hydrofluoric acid (R08120, EC 3.1.1.45). Catalysed by carboxymethylenebutenolidase: Mlut_00900.
  4-Fluoromuconolactone <=> 2-Maleylacetate. 4-Fluoromuconolactone + H2O <=> 2-Maleylacetate + Hydrofluoric acid (R08121, EC 3.1.1.45). Catalysed by carboxymethylenebutenolidase: Mlut_00900.
  2,3,5-Trichlorodienelactone <=> 2,3,5-Trichloromaleylacetate. 2,3,5-Trichlorodienelactone + H2O <=> 2,3,5-Trichloromaleylacetate (R09136, EC 3.1.1.45). Catalysed by carboxymethylenebutenolidase: Mlut_00900.
  3-Chloro-2-methyldienelactone <=> 3-Chloro-2-methylmaleylacetate. 3-Chloro-2-methyldienelactone + H2O <=> 3-Chloro-2-methylmaleylacetate (R09220, EC 3.1.1.45). Catalysed by carboxymethylenebutenolidase: Mlut_00900.
  2-Chloro-5-methyl-cis-dienelactone <=> 2-Chloro-5-methylmaleylacetate. 2-Chloro-5-methyl-cis-dienelactone + H2O <=> 2-Chloro-5-methylmaleylacetate (R09222, EC 3.1.1.45). Catalysed by carboxymethylenebutenolidase: Mlut_00900.
  Methanesulfonic acid <=> Sulfite. Methanesulfonic acid + Reduced FMN + Oxygen <=> FMN + Sulfite + H2O + Formaldehyde (R10206, EC 1.14.14.34, 1.14.14.5). Catalysed by FMN reductase: Mlut_07440.
  3,24-Dioxocholest-4-en-26-oyl-CoA <=> 3-Oxochol-4-en-24-oyl-CoA. 3,24-Dioxocholest-4-en-26-oyl-CoA + CoA <=> 3-Oxochol-4-en-24-oyl-CoA + Propanoyl-CoA (R13467, EC 2.3.1.16). Catalysed by acetyl-CoA acyltransferase: Mlut_19540.
  3,22-Dioxochol-4-en-24-oyl-CoA <=> 3-Oxopregnene-20-carboxyl-CoA. 3,22-Dioxochol-4-en-24-oyl-CoA + CoA <=> 3-Oxopregnene-20-carboxyl-CoA + Acetyl-CoA (R13471, EC 2.3.1.16). Catalysed by acetyl-CoA acyltransferase: Mlut_19540.
  3-[(3aS,4S,5R,7aS)-5-Hydroxy-7a-methyl-1-oxooctahydro-1H-inden-4-yl]-3-oxopropanoyl-CoA <=> (3aS,4S,5R,7aS)-5-Hydroxy-7a-methyl-1-oxooctahydro-1H-indene-4-carboxyl-CoA + Acetyl-CoA. 3-[(3aS,4S,5R,7aS)-5-Hydroxy-7a-methyl-1-oxooctahydro-1H-inden-4-yl]-3-oxopropanoyl-CoA + CoA <=> (3aS,4S,5R,7aS)-5-Hydroxy-7a-methyl-1-oxooctahydro-1H-indene-4-carboxyl-CoA + Acetyl-CoA (R13479, EC 2.3.1.16). Catalysed by acetyl-CoA acyltransferase: Mlut_19540.
  9-Carboxy-6-methyl-3,7-dioxononanoyl-CoA <=> 7-Carboxy-4-methyl-5-oxoheptanoyl-CoA. 9-Carboxy-6-methyl-3,7-dioxononanoyl-CoA + CoA <=> 7-Carboxy-4-methyl-5-oxoheptanoyl-CoA + Acetyl-CoA (R13483, EC 2.3.1.16). Catalysed by acetyl-CoA acyltransferase: Mlut_19540.

Other genes on the map:
  Mlut_20470: predicted acyl-CoA transferase/carnitine dehydratase [K01796; EC 5.1.99.4]

Modules complete in this genome:
  Pentose phosphate pathway, non-oxidative phase, fructose-6P => ribose-5P (M00007)
  Phosphate acetyltransferase-acetate kinase pathway, acetyl-CoA => acetate (M00579)
  Methylcitrate cycle (M00982)
